Model Exported from COBRA Toolbox (emilpaulitz/PCM): MetaCyc:GDP-mannose biosynthesis
Organism: an organism or community that the file does not name
7 reactions and 1 gene.

1. D-mannose-6-phosphate aldose-ketose-isomerase (R00772), EC 5.3.1.8
   2 H+, proton + D-Mannose 6-phosphate + 0.447453 prot_standard => D-Fructose 6-phosphate  (chloroplast)
   Note: Evidence and GPR from Uniprot or BRENDA

2. D-mannose-6-phosphate aldose-ketose-isomerase (reversible) (R00772_REV), EC 5.3.1.8
   D-Fructose 6-phosphate + 0.447453 prot_standard => 2 H+, proton + D-Mannose 6-phosphate  (chloroplast)
   Note: Evidence and GPR from Uniprot or BRENDA

3. GTP:alpha-D-mannose-1-phosphate guanylyltransferase (R00885), EC 2.7.7.13
   H+, proton + D-Mannose 1-phosphate + Guanosine triphosphate + 0.447453 prot_standard => Diphosphate, Pyrophosphate + GDP-mannose  (chloroplast)
   Note: Imported from aragem model, gpr from Uniprot

4. D-mannose 6-phosphate 1,6-phosphomutase (R01818), EC 5.4.2.8
   2 H+, proton + D-Mannose 6-phosphate + 0.447453 prot_standard => D-Mannose 1-phosphate  (chloroplast)
   Note: Evidence and GPR from Uniprot or BRENDA

5. D-mannose 6-phosphate 1,6-phosphomutase (reversible) (R01818_REV), EC 5.4.2.8
   D-Mannose 1-phosphate + 0.447453 prot_standard => 2 H+, proton + D-Mannose 6-phosphate  (chloroplast)
   Note: Evidence and GPR from Uniprot or BRENDA

6. alpha-D-Glucose 6-phosphate ketol-isomerase (reversible) (R02740_REV), EC 5.3.1.9
   D-Fructose 6-phosphate + 0.0239154 prot_G01050 => alpha-D-Glucose 6-phosphate  (chloroplast)
   Genes: ATZin9_4G32030

7. alpha-D-Glucose 6-phosphate ketol-isomerase (R02740), EC 5.3.1.9
   alpha-D-Glucose 6-phosphate + 0.00466817 prot_G01050 => D-Fructose 6-phosphate  (chloroplast)
   Genes: ATZin9_4G32030